PlantCoreMetabolism v1.3.0 (Toepfer-Lab/Anatomical_Constraints_C4): fattyacidbiosynthesis
Organism: an organism or community that the file does not name
60 reactions.

- Acetoacetyl_ACPs + H+ + NADPH → NADP + Beta 3 hydroxybutyryl ACPs in the plastid. RXN-9514:3-oxoacyl-[acyl-carrier protein] reductase (EC 1.1.1.100), no gene assigned.
- Beta 3 hydroxybutyryl ACPs ⇌ Crotonyl_ACPs + H2O in the plastid. 4.2.1.58-RXN:Crotonoyl-[acyl-carrier protein] hydratase, no gene assigned.
- H+ + NADH + Crotonyl_ACPs → Butanoyl_ACPs + NAD in the plastid. RXN-9657:Enoyl-[acyl-carrier protein] reductase (NADH) (EC 1.3.1.9), no gene assigned.
- MALONYL_ACP + H+ + Butanoyl_ACPs → ACP + CARBON-DIOXIDE + 3 oxo hexanoyl ACPs in the plastid. RXN-9516:3-oxoacyl-[acyl-carrier protein] synthase (EC 2.3.1.41), no gene assigned.
- H+ + NADPH + 3 oxo hexanoyl ACPs → NADP + R 3 hydroxyhexanoyl ACPs in the plastid. RXN-9518:3-oxoacyl-[acyl-carrier protein] reductase (EC 1.1.1.100), no gene assigned.
- R 3 hydroxyhexanoyl ACPs → H2O + Hex 2 enoyl ACPs in the plastid. RXN-9520:3-hydroxydecanoyl-[acyl-carrier protein] dehydratase (EC 4.2.1.59), no gene assigned.
- H+ + Hex 2 enoyl ACPs + NADH → Hexanoyl_ACPs + NAD in the plastid. RXN-9658:Enoyl-[acyl-carrier protein] reductase (NADPH, B-specific) (EC 1.3.1.9), no gene assigned.
- MALONYL_ACP + H+ + Hexanoyl_ACPs → CARBON-DIOXIDE + ACP + 3 Oxo octanoyl ACPs in the plastid. RXN-9523:3-oxoacyl-[acyl-carrier protein] synthase (EC 2.3.1.41), no gene assigned.
- H+ + NADPH + 3 Oxo octanoyl ACPs → NADP + 3 Hydroxy octanoyl ACPs in the plastid. RXN-9524:3-oxoacyl-[acyl-carrier protein] reductase (EC 1.1.1.100), no gene assigned.
- 3 Hydroxy octanoyl ACPs → 2 Octenoyl ACPs + H2O in the plastid. 4.2.1.59-RXN:3-hydroxyoctanoyl-[acyl-carrier protein] dehydratase, no gene assigned.
- 2 Octenoyl ACPs + H+ + NADH → NAD + Octanoyl_ACPs in the plastid. RXN-9659:Enoyl-[acyl-carrier protein] reductase (NADPH, B-specific) (EC 1.3.1.9), no gene assigned.
- H+ + Octanoyl_ACPs + MALONYL_ACP → ACP + CARBON-DIOXIDE + 3 oxo decanoyl ACPs in the plastid. RXN-9527:3-oxoacyl-[acyl-carrier protein] synthase (EC 2.3.1.41), no gene assigned.
- 3 oxo decanoyl ACPs + H+ + NADPH → Beta hydroxydecanoyl ACPs + NADP in the plastid. RXN-9528:3-oxoacyl-[acyl-carrier protein] reductase (EC 1.1.1.100), no gene assigned.
- Beta hydroxydecanoyl ACPs → Trans D2 decenoyl ACPs + H2O in the plastid. RXN-9655:NIL (EC 4.2.1.59), no gene assigned.
- H+ + NADH + Trans D2 decenoyl ACPs → Decanoyl_ACPs + NAD in the plastid. RXN-9660:Enoyl-[acyl-carrier protein] reductase (NADPH, B-specific) (EC 1.3.1.9), no gene assigned.
- MALONYL_ACP + H+ + Decanoyl_ACPs → 3 oxo dodecanoyl ACPs + CARBON-DIOXIDE + ACP in the plastid. RXN-9531:3-oxoacyl-[acyl-carrier protein] synthase (EC 2.3.1.41), no gene assigned.
- 3 oxo dodecanoyl ACPs + H+ + NADPH → NADP + R 3 hydroxydodecanoyl ACPs in the plastid. RXN-9532:3-oxoacyl-[acyl-carrier protein] reductase (EC 1.1.1.100), no gene assigned.
- R 3 hydroxydodecanoyl ACPs → H2O + Dodec 2 enoyl ACPs in the plastid. RXN-9533:3-hydroxyoctanoyl-[acyl-carrier protein] dehydratase (EC 4.2.1.59), no gene assigned.
- H+ + Dodec 2 enoyl ACPs + NADH → NAD + Dodecanoyl_ACPs in the plastid. RXN-9661:Enoyl-[acyl-carrier protein] reductase (NADPH, B-specific) (EC 1.3.1.9), no gene assigned.
- MALONYL_ACP + H+ + Dodecanoyl_ACPs → 3 oxo myristoyl ACPs + ACP + CARBON-DIOXIDE in the plastid. RXN-9535:3-oxoacyl-[acyl-carrier protein] synthase (EC 2.3.1.41), no gene assigned.
- 3 oxo myristoyl ACPs + H+ + NADPH → R 3 hydroxymyristoyl ACPs + NADP in the plastid. RXN-9536:3-oxoacyl-[acyl-carrier protein] reductase (EC 1.1.1.100), no gene assigned.
- R 3 hydroxymyristoyl ACPs → H2O + Tetradec 2 enoyl ACPs in the plastid. RXN-9537:3-hydroxyoctanoyl-[acyl-carrier protein] dehydratase (EC 4.2.1.59), no gene assigned.
- Tetradec 2 enoyl ACPs + NADH + H+ → Myristoyl_ACPs + NAD in the plastid. RXN-9662:Enoyl-[acyl-carrier protein] reductase (NADPH, B-specific) (EC 1.3.1.9), no gene assigned.
- Myristoyl_ACPs + H+ + MALONYL_ACP → CARBON-DIOXIDE + ACP + 3 oxo palmitoyl ACPs in the plastid. RXN-9539:3-oxoacyl-[acyl-carrier protein] synthase (EC 2.3.1.41), no gene assigned.
- 3 oxo palmitoyl ACPs + H+ + NADPH → NADP + R 3 Hydroxypalmitoyl ACPs in the plastid. RXN-9540:3-oxoacyl-[acyl-carrier protein] reductase (EC 1.1.1.100), no gene assigned.
- R 3 Hydroxypalmitoyl ACPs → H2O + 2 Hexadecenoyl ACPs in the plastid. 4.2.1.61-RXN:a 3-hydroxypalmitoyl-[acyl-carrier protein] dehydratase, no gene assigned.
- 2 Hexadecenoyl ACPs + NADH + H+ → Palmitoyl_ACPs + NAD in the plastid. RXN-9663:Enoyl-[acyl-carrier protein] reductase (NADPH, B-specific) (EC 1.3.1.9), no gene assigned.
- Palmitoyl_ACPs + H2O → H+ + ACP + Palmitate in the plastid. RXN-9549:NIL (EC 3.1.2.14), no gene assigned.
- Palmitoyl_ACPs + MALONYL-COA + H+ → CARBON-DIOXIDE + 3-oxo-stearoyl-ACPs + CO-A in the plastid. RXN-9632:3-ketoacyl-[acp] synthase (EC 2.3.1.41), no gene assigned.
- H+ + 3-oxo-stearoyl-ACPs + NADPH → NADP + R-3-hydroxystearoyl-ACPs in the plastid. RXN-9633:3-oxoacyl-[acyl-carrier-protein] reductase (EC 1.1.1.100), no gene assigned.
- R-3-hydroxystearoyl-ACPs → Octadec-2-enoyl-ACPs + H2O in the plastid. RXN-9634:3-hydroxyacyl-[acyl-carrier-protein] dehydratase (EC 4.2.1.59), no gene assigned.
- H+ + Octadec-2-enoyl-ACPs + NADH → H2O + NAD + Stearoyl-ACPs in the plastid. RXN-9635:Octadec-2-enoyl-ACP reductase [NADH] (EC 1.3.1.9), no gene assigned.
- H2O + Stearoyl-ACPs → H+ + ACP + STEARIC-ACID in the plastid. RXN-9548:stearoyl ACP hydrolase (EC 3.1.2.14), no gene assigned.
- Stearoyl-ACPs + 2 Reduced_ferredoxins → 2 Oxidized_ferredoxins + Oleoyl-ACPs in the plastid. RXN-7903:stearoyl-ACP desaturase, no gene assigned.
- Oleoyl-ACPs + H2O → H+ + ACP + OLEATE-CPD in the plastid. 3.1.2.14-RXN:Oleoyl-ACP hydrolase, no gene assigned.
- Oleoyl-ACPs + 2 Reduced_ferredoxins → Octadecadienoyl-ACP + 2 Oxidized_ferredoxins in the plastid. Oleoyl-ACP desaturase, no gene assigned.
- Octadecadienoyl-ACP + H2O → H+ + ACP + Octadecadienoate in the plastid. Octadecadienoyl-ACP hydrolase (EC 3.1.2.14), no gene assigned.
- Octadecadienoyl-ACP + 2 Reduced_ferredoxins → Octadecatrienoyl-ACP + 2 Oxidized_ferredoxins in the plastid. Octadecadienoyl-ACP desaturase, no gene assigned.
- Octadecatrienoyl-ACP + H2O → H+ + ACP + LINOLENIC_ACID in the plastid. Octadecatrienoyl-ACP hydrolase (EC 3.1.2.14), no gene assigned.
- H+ + MALONYL-COA + Stearoyl-ACPs → 3-oxo-arachidoyl-ACPs + CO-A + CARBON-DIOXIDE in the plastid. RXN1G-368:3-ketoacyl-[acp] synthase (EC 2.3.1.41), no gene assigned.
- 3-oxo-arachidoyl-ACPs + H+ + NADPH → NADP + R-3-hydroxyarachidoyl-ACPs in the plastid. RXN1G-349:3-oxoacyl-[acyl-carrier-protein] reductase (EC 1.1.1.100), no gene assigned.
- R-3-hydroxyarachidoyl-ACPs → trans-delta2-arachidoyl-ACPs + H2O in the plastid. RXN1G-320:3-hydroxyacyl-[acyl-carrier-protein] dehydratase (EC 4.2.1.59), no gene assigned.
- H+ + NADH + trans-delta2-arachidoyl-ACPs → H2O + NAD + Arachidoyl-ACPs in the plastid. RXN1G-395:Trans-delta-2-arachidoyl ACP reductase [NADH] (EC 1.3.1.9), no gene assigned.
- H+ + Arachidoyl-ACPs + MALONYL-COA → CARBON-DIOXIDE + 3-oxo-behenoyl-ACPs + CO-A in the plastid. RXN1G-445:3-ketoacyl-[acp] synthase (EC 2.3.1.41), no gene assigned.
- 3-oxo-behenoyl-ACPs + H+ + NADPH → R-3-hydroxybehenoyl-ACPs + NADP in the plastid. RXN1G-469:3-oxoacyl-[acyl-carrier-protein] reductase (EC 1.1.1.100), no gene assigned.
- R-3-hydroxybehenoyl-ACPs → trans-delta2-behenoyl-ACPs + H2O in the plastid. RXN1G-363:3-hydroxyacyl-[acyl-carrier-protein] dehydratase (EC 4.2.1.59), no gene assigned.
- trans-delta2-behenoyl-ACPs + H+ + NADH → H2O + NAD + Behenoyl-ACPs in the plastid. RXN1G-488:Trans-delta-2-behenoyl ACP reductase [NADH] (EC 1.3.1.9), no gene assigned.
- H2O + Behenoyl-ACPs → DOCOSANOATE + H+ + ACP in the plastid. docosanoate biosynthesis (EC 3.1.2.14), no gene assigned.
- H2O + Arachidoyl-ACPs → H+ + ACP + ARACHIDIC_ACID in the plastid. arachidate biosynthesis (EC 3.1.2.14), no gene assigned.
- 2 Reduced_ferredoxins + Arachidoyl-ACPs → 2 Oxidized_ferredoxins + Eicosenoyl-ACP in the plastid. Arachidoyl-ACP desaturase, no gene assigned.
- H2O + Eicosenoyl-ACP → H+ + ACP + CPD-16709 in the plastid. gadoleic acid biosynthesis (EC 3.1.2.14), no gene assigned.
- Palmitoyl_ACPs + 2 Reduced_ferredoxins → Palmitoleoyl-ACP + 2 Oxidized_ferredoxins in the plastid. palmitoyl-ACP desaturase, no gene assigned.
- H2O + Palmitoleoyl-ACP → H+ + ACP + CPD-9245 in the plastid. hexadecenoate_biosynthesis_p (EC 3.1.2.14), no gene assigned.
- Palmitoleoyl-ACP + 2 Reduced_ferredoxins → 2 Oxidized_ferredoxins + hexadecadienoate ACP in the plastid. palmitoleoyl-ACP desaturase, no gene assigned.
- hexadecadienoate ACP + H2O → H+ + ACP + CPD-17412 in the plastid. hexadecadienoate biosynthesis (EC 3.1.2.14), no gene assigned.
- hexadecadienoate ACP + 2 Reduced_ferredoxins → hexadecatrienoate ACP + 2 Oxidized_ferredoxins in the plastid. hexadecadienoate ACP desaturase, no gene assigned.
- H2O + hexadecatrienoate ACP → H+ + ACP + CPD-17291 in the plastid. hexadecatrienoate biosynthesis (EC 3.1.2.14), no gene assigned.
- 0.85 H+ + 0.82 UTP + GLC-1-P + 0.18 UTP ⇌ 0.55 PPi + 0.45 bPPI + UDP_GLUCOSE in the plastid. GLUC1PURIDYLTRANS-RXN:UTP--glucose-1-phosphate uridylyltransferase (EC 2.7.7.9), no gene assigned.
- UDP_GLUCOSE + Sulfite + H+ → H2O + UDP-SULFOQUINOVOSE in the plastid. RXN-1223:UDP-sulfoquinovose synthase (EC 3.13.1.1), no gene assigned.
- 1,2-Diacyl-sn-glycerol + UDP-SULFOQUINOVOSE → UDP + H+ + SULFOQUINOVOSYLDIACYLGLYCEROL in the plastid. RXN-1224:UDP-sulfoquinovose synthase (EC 2.4.1.-), no gene assigned.